Glycine, serine, alanine, and threonine metabolism in Staphylococcus aureus M1078
Subsystem of AGORA2 Staphylococcus aureus M1078, a genome-scale metabolic model of Staphylococcus aureus M1078, version 2.01. It holds 22 reactions and 23 genes.

reaction | equation | compartment | EC | gene rule | PMID
ASPKi: aspartate kinase, irreversible | L-aspartate + ATP => 4-Phospho-L-aspartate + ADP | cytosol | - | 1303783.3.738.peg or 1303783.3.802.peg | -
ASAD: aspartate-semialdehyde dehydrogenase | L-Aspartate 4-semialdehyde + NADP+ + phosphate <=> 4-Phospho-L-aspartate + H+ + NADPH | cytosol | 1.2.1.11 | 1303783.3.803_2.peg | -
CHOLD: choline dehydrogenase | Choline + NAD+ => betaine aldehyde + H+ + NADH | cytosol | 1.1.1.-, 1.1.1.1 | I892_RS14350 | -
BETALDHx: betaine-aldehyde dehydrogenase | betaine aldehyde + H2O + NAD+ => glycine betaine + 2 H+ + NADH | cytosol | 1.2.1.8 | I892_RS14355 | -
BETALDHy: betaine-aldehyde dehydrogenase | betaine aldehyde + H2O + NADP+ => glycine betaine + 2 H+ + NADPH | cytosol | 1.2.1.8 | I892_RS14355 | -
GLYD: glycerate dehydrogenase | H+ + 3-hydroxypyruvate + NADH <=> D-glycerate + NAD+ | cytosol | 1.1.1.29 | I892_RS05605 or I892_RS12835 | -
GLYDy: Glycerate dehydrogenase (NADP) | H+ + 3-hydroxypyruvate + NADPH <=> D-glycerate + NADP+ | cytosol | 1.1.1.79, 1.1.1.81 | I892_RS12835 or I892_RS05605 | -
HSDx: homoserine dehydrogenase (NADH) | L-homoserine + NAD+ <=> L-Aspartate 4-semialdehyde + H+ + NADH | cytosol | 1.1.1.3 | 1303783.3.739.peg | -
HSDy: homoserine dehydrogenase (NADPH) | L-homoserine + NADP+ <=> L-Aspartate 4-semialdehyde + H+ + NADPH | cytosol | 1.1.1.3 | 1303783.3.739.peg | -
HSK: homoserine kinase | ATP + L-homoserine => ADP + H+ + O-phosphonato-L-homoserine(2-) | cytosol | 2.7.1.39 | 1303783.3.741_6.peg | -
THRS: Threonine Synthase | H2O + O-phosphonato-L-homoserine(2-) => phosphate + L-threonine | cytosol | 4.2.3.1 | 1303783.3.740.peg | -
THRAi: Threonine aldolase | L-threonine => Acetaldehyde + Glycine | cytosol | - | 1303783.3.727.peg | -
GCCa: glycine-cleavage complex | Glycine + H+ + Lipoylprotein => S-Aminomethyldihydrolipoylprotein + CO2 | cytosol | 1.4.4.2 | I892_RS08700 or I892_RS08705 | -
GCCb: glycine cleavage complex | S-Aminomethyldihydrolipoylprotein + 5,6,7,8-Tetrahydrofolate => Dihydrolipolprotein + 5,10-Methylenetetrahydrofolate + Ammonium | cytosol | 2.1.2.10 | I892_RS05470 and I892_RS08710 | -
GCCc: glycine-cleavage complex | Dihydrolipolprotein + NAD+ => H+ + Lipoylprotein + NADH | cytosol | 1.8.1.4 | (unknown gene and I892_RS05470) or (I892_RS08700 and I892_RS08705 and I892_RS05470) | -
GHMT2r: Glycine Hydroxymethyltransferase, Reversible | L-serine + 5,6,7,8-Tetrahydrofolate <=> Glycine + H2O + 5,10-Methylenetetrahydrofolate | cytosol | 2.1.2.1 | 1303783.3.1557.peg | -
GLYATi: glycine C-acetyltransferase irreversible | Acetyl-CoA + Glycine => L-2-amino-3-oxobutanoic acid + CoA | cytosol | - | 1303783.3.34_4.peg | -
THRD: L-threonine dehydrogenase | NAD+ + L-threonine => L-2-amino-3-oxobutanoic acid + H+ + NADH | cytosol | 1.1.1.103 | 1303783.3.37.peg | -
THRD_L: L-Threonine Deaminase | L-threonine => 2-Oxobutanoate + Ammonium | cytosol | 4.3.1.19 | 1303783.3.1504_3.peg or 1303783.3.844_2.peg | -
PGCDr: 3-Phospho-D-glycerateNAD+ 2-oxidoreductase | 3-Phospho-D-glycerate + NAD+ <=> 3-phosphonatooxypyruvate(3-) + H+ + NADH | cytosol | 1.1.1.95 | I892_RS09605 | -
PSERT: Phosphoserine Transaminase | 3-phosphonatooxypyruvate(3-) + L-glutamate => 2-Oxoglutarate + O-Phospho-L-serine | cytosol | 2.6.1.52 | 1303783.3.1130_3.peg | -
PSP_L: Phosphoserine Phosphatase (L-Serine) | H2O + O-Phospho-L-serine => phosphate + L-serine | cytosol | 3.1.3.3 | 1303783.3.1132_4.peg | -

Genes: 1303783.3.803_2.peg, 1303783.3.738.peg, 1303783.3.802.peg, I892_RS14355, I892_RS14350, I892_RS08700, I892_RS08705, I892_RS05470, I892_RS08710, 1303783.3.1557.peg, 1303783.3.34_4.peg, I892_RS05605, I892_RS12835, 1303783.3.739.peg, 1303783.3.741_6.peg, I892_RS09605, 1303783.3.1130_3.peg, 1303783.3.1132_4.peg, 1303783.3.727.peg, 1303783.3.37.peg, 1303783.3.1504_3.peg, 1303783.3.844_2.peg, 1303783.3.740.peg